Path2Models BMID000000141227: Carbon fixation in photosynthetic organisms
Organism: Coxiella burnetii (strain CbuG_Q212)
19 reactions and 27 genes.
The model assigns no subsystems; reactions are grouped by the KEGG pathway of their KEGG reaction, so a group may be only a fragment of its pathway. Arrows are two-way because the pipeline did not curate directions.

1. D-fructose-1,6-bisphosphate D-glyceraldehyde-3-phosphate-lyase (glycerone-phosphate-forming) (MNXR2184_i), EC 4.1.2.13
   D-fructofuranose 1,6-bisphosphate(4-) ⇌ D-glyceraldehyde 3-phosphate + glycerone phosphate  (intracellular)
   Genes: CbuG_0156 or CbuG_1498 or MetaCyc_GC8S_156_MONOMER

2. D-glyceraldehyde-3-phosphate:NAD+ oxidoreductase (phosphorylating) (MNXR2549_i), EC 1.2.1.12, 1.2.1.13, 1.2.1.59
   H(+) + NADH(2-) + 3-phosphonato-D-glyceroyl phosphate(4-) ⇌ D-glyceraldehyde 3-phosphate + NAD(+) + phosphate  (intracellular)
   Genes: CbuG_0162 or MetaCyc_GC8S_162_MONOMER

3. D-glyceraldehyde-3-phosphate aldose-ketose-isomerase (MNXR5115_i), EC 5.3.1.1
   glycerone phosphate ⇌ D-glyceraldehyde 3-phosphate  (intracellular)
   Genes: CbuG_0557 or MetaCyc_GC8S_557_MONOMER

4. Sedoheptulose-7-phosphate:D-glyceraldehyde-3-phosphate glycolaldehyde transferase (MNXR56324_i), EC 2.2.1.1
   sedoheptulose 7-phosphate(2-) + D-glyceraldehyde 3-phosphate ⇌ D-xylulose 5-phosphate(2-) + D-ribose 5-phosphate  (intracellular)
   Genes: CbuG_0163 or MetaCyc_GC8S_163_MONOMER

5. D-ribose-5-phosphate aldose-ketose-isomerase (MNXR55894_i), EC 5.3.1.20, 5.3.1.6
   D-ribulose 5-phosphate(2-) ⇌ D-ribose 5-phosphate  (intracellular)
   Genes: CbuG_0294 or MetaCyc_GC8S_294_MONOMER

6. D-Ribulose-5-phosphate 3-epimerase (MNXR4653_i), EC 5.1.3.1
   D-xylulose 5-phosphate(2-) ⇌ D-ribulose 5-phosphate(2-)  (intracellular)
   Genes: CbuG_0247 or MetaCyc_GC8S_247_MONOMER

7. D-Fructose 6-phosphate:D-glyceraldehyde-3-phosphate glycolaldehyde transferase (MNXR35646_i), EC 2.2.1.1
   D-xylulose 5-phosphate(2-) + D-erythrose 4-phosphate(2-) ⇌ D-glyceraldehyde 3-phosphate + beta-D-fructofuranose 6-phosphate(2-)  (intracellular)
   Genes: CbuG_0163 or MetaCyc_GC8S_163_MONOMER

8. D-glyceraldehyde-3-phosphate:NADP+ oxidoreductase (phosphorylating) (MNXR2550_i), EC 1.2.1.13, 1.2.1.59
   H(+) + 3-phosphonato-D-glyceroyl phosphate(4-) + NADPH ⇌ NADP(+) + D-glyceraldehyde 3-phosphate + phosphate  (intracellular)
   Genes: CbuG_0162

9. (S)-malate:NADP+ oxidoreductase (MNXR3468_i), EC 1.1.1.299, 1.1.1.82
   H(+) + oxaloacetate + NADPH ⇌ NADP(+) + (S)-malate  (intracellular)
   Genes: CbuG_0769

10. (S)-malate:NAD+ oxidoreductase (MNXR3464_i), EC 1.1.1.299, 1.1.1.37, 1.1.1.38
   H(+) + NADH(2-) + oxaloacetate ⇌ NAD(+) + (S)-malate  (intracellular)
   Genes: CbuG_0769 or MetaCyc_GC8S_767_MONOMER

11. (S)-malate:NAD+ oxidoreductase (decarboxylating) (MNXR3470_i), EC 1.1.1.38, 1.1.1.39, 1.1.1.40, 4.1.1.3
   NAD(+) + (S)-malate ⇌ NADH(2-) + CO(2) + pyruvate  (intracellular)
   Genes: CbuG_1178 or MetaCyc_GC8S_1176_MONOMER

12. ATP:oxaloacetate carboxy-lyase (transphosphorylating;phosphoenolpyruvate-forming) (MNXR4383_i), EC 4.1.1.49
   CO(2) + ADP + phosphoenolpyruvate ⇌ ATP + oxaloacetate  (intracellular)
   Genes: CbuG_2094 or MetaCyc_GC8S_2088_MONOMER

13. L-Aspartate:2-oxoglutarate aminotransferase (MNXR32641_i), EC 2.6.1.1
   oxaloacetate + L-glutamate ⇌ 2-oxoglutarate + L-aspartate(1-)  (intracellular)
   Genes: CbuG_1477 or MetaCyc_GC8S_1476_MONOMER

14. L-Alanine:2-oxoglutarate aminotransferase (MNXR32635_i), EC 2.6.1.2
   pyruvate + L-glutamate ⇌ 2-oxoglutarate + L-alanine zwitterion  (intracellular)
   Genes: CbuG_0893 or CbuG_1477

15. phosphate:oxaloacetate carboxy-lyase (adding phosphate;phosphoenolpyruvate-forming) (MNXR4381_i), EC 4.1.1.31
   H(+) + oxaloacetate + phosphate ⇌ CO(2) + H2O + phosphoenolpyruvate  (intracellular)
   Genes: CbuG_2094

16. (S)-Malate:NADP+ oxidoreductase(oxaloacetate-decarboxylating) (MNXR3471_i), EC 1.1.1.38, 1.1.1.39, 1.1.1.40, 4.1.1.3
   CO(2) + pyruvate + NADPH ⇌ NADP(+) + (S)-malate  (intracellular)
   Genes: MetaCyc_GC8S_1176_MONOMER

17. D-Fructose-1,6-bisphosphate 1-phosphohydrolase (MNXR39683_i), EC 3.1.3.11
   H2O + D-fructofuranose 1,6-bisphosphate(4-) ⇌ beta-D-fructofuranose 6-phosphate(2-) + phosphate  (intracellular)
   Genes: CbuG_1498 or CbuG_0736 or CbuG_1664 or MetaCyc_GC8S_1496_MONOMER

18. Sedoheptulose 1,7-bisphosphate D-glyceraldehyde-3-phosphate-lyase (MNXR2186_i), EC 4.1.2.-, 4.1.2.13
   D-erythrose 4-phosphate(2-) + glycerone phosphate ⇌ sedoheptulose 1,7-bisphosphate(4-)  (intracellular)
   Genes: CbuG_0156 or CbuG_1498

19. ATP:3-phospho-D-glycerate 1-phosphotransferase (MNXR4189_i), EC 2.7.2.3
   3-phosphonato-D-glyceroyl phosphate(4-) + ADP ⇌ 3-phospho-D-glycerate + ATP  (intracellular)
   Genes: CbuG_0161 or MetaCyc_GC8S_161_MONOMER